N-glycan degradation in Streptococcus mitis SK579
Subsystem of AGORA2 Streptococcus mitis SK579, a genome-scale metabolic model of Streptococcus mitis SK579, version 2.01. It holds 5 reactions and 7 genes.

reaction | equation | compartment | EC | gene rule | PMID
CMP-N-acetylneuraminate:alpha-N-acetylneuraminyl-2,3-beta-D-galactoside alpha-2,8-N-acetylneuraminyltransferase | CMP-N-acetyl-beta-neuraminate(2-) + alpha-N-acetylneuraminosyl-(2->3)-beta-D-galactosyl-(1->4)-beta-D-glucosylceramide(1-) <=> CMP + GD3 + H+ | cytosol | - | HMPREF1110_RS11965 | -
CMP-N-acetylneuraminate:alpha-N-acetylneuraminyl-2,3-beta-D-galactoside alpha-2,8-N-acetylneuraminyltransferase | alpha-N-Acetylneuraminyl-2,3-beta-D-galactosyl-R + CMP-N-acetyl-beta-neuraminate(2-) <=> alpha-N-Acetylneuraminyl-2,8-alpha-N-acetylneuraminyl-2,3-beta-D- galactosyl-R + CMP + H+ | cytosol | - | HMPREF1110_RS11965 | -
Acylneuraminyl hydrolase | N-acetylneuraminate + GT1b <=> GQ1 + H2O | cytosol | - | HMPREF1110_RS08865 | -
Acylneuraminyl hydrolase | N-acetylneuraminate + D-galactosyl-N-acylsphingosine + H+ <=> N-Acetylneuraminyl-Galactosylceramide + H2O | cytosol | - | HMPREF1110_RS08865 | -
D-Galactosyl-N-acetyl-D-galactosaminyl-(N-acetylneuraminyl)-D- galactosyl-D-glucosylceramide galactohydrolase | ganglioside GM1 + H2O <=> N-Acetyl-D-galactosaminyl-1,4-beta-N-acetylneuraminyl-2,3-alpha-D- galactosyl-1,4-beta-D-glucosylceramide + D-Galactose | cytosol | - | WP_001169030.1 or HMPREF1110_RS09370 or WP_000196544.1 or HMPREF1110_RS07255 or HMPREF1110_RS07685 | -